Reactions with no subsystem in Butyrivibrio crossotus (metagenomic species pangenome msp_0206) (part 1 of 2)
Subsystem of Gut microbiome atlas model msp_0206, a genome-scale metabolic model of Butyrivibrio crossotus (metagenomic species pangenome msp_0206). It holds 423 reactions.

reaction | equation | compartment | EC | gene rule | PMID
rxn00106: Triphosphate phosphohydrolase | Phosphate + PPi → H2O + Triphosphate | cytosol | 3.6.1.25, 3.6.1.1 | - | -
rxn00104: ATP:polyphosphate phosphotransferase | ADP + H+ + Triphosphate → ATP + PPi | cytosol | 2.7.4.1 | - | -
rxn10052: adenylate kinase (Inorganic triphosphate) | AMP + H+ + Triphosphate ⇌ ADP + PPi | cytosol | 2.7.4.3 | - | -
rxn00142: S-Adenosyl-L-homocysteine aminohydrolase | NH3 + S-Inosyl-L-homocysteine → H2O + S-Adenosyl-homocysteine + H+ | cytosol | 3.5.4.28 | - | -
rxn02776: S-Adenosyl-L-methionine:uroporphyrin-III C-methyltransferase | 2 S-Adenosyl-L-methionine + 2 H+ + Uroporphyrin III ⇌ 2 S-Adenosyl-homocysteine + Sirohydrochlorin | cytosol | 2.1.1.107 | - | -
rxn04009: S-adenosyl-L-methionine:arsenite As-methyltransferase | S-Adenosyl-L-methionine + Arsenite ⇌ S-Adenosyl-homocysteine + 2 H+ + Methylarsonate | cytosol | 2.1.1.137 | - | -
rxn09557: uroporphyrinogen methyltransferase | 2 S-Adenosyl-L-methionine + UroporphyrinogenIII ⇌ 2 S-Adenosyl-homocysteine + 4 H+ + Sirohydrochlorin | cytosol | 2.1.1.107 | - | -
rxn12221: sirohydrochlorin ferrochelatase | Fe2+ + Sirohydrochlorin ⇌ 2 H+ + Siroheme | cytosol | - | - | -
Biomass_Bacteria | 54.613 H2O + 59.98 ATP + 0.001787 NAD + 4.5e-05 NADH + 0.000335 NADPH + 0.000112 NADP + 0.000168 CoA + 0.01128 NH3 + 0.000223 FAD + 0.000223 Pyridoxal phosphate + 0.000223 S-Adenosyl-L-methionine + 0.000279 Acetyl-CoA + 0.2557 L-Glutamate + 0.000223 Heme + 0.003008 Mn2+ + 0.5953 Glycine + 0.003008 Zn2+ + 0.4991 L-Alanine + 0.2091 GTP + 0.3334 L-Lysine + 0.2342 L-Aspartate + 0.000223 GSH + 0.00376 Sulfate + 0.2874 L-Arginine + 0.1298 CTP + 0.2557 L-Glutamine + 0.2097 L-Serine + 0.000223 TPP + 0.003008 Cu2+ + 0.1493 L-Methionine + 0.1401 UTP + 0.004512 Ca2+ + 0.05523 L-Tryptophan + 0.18 L-Phenylalanine + 0.134 L-Tyrosine + 3.1e-05 Malonyl-CoA + 9.8e-05 Succinyl-CoA + 0.08899 L-Cysteine + 0.000223 Tetrahydrofolate + 0.004512 Cl- + 0.4378 L-Leucine + 0.02481 dATP + 0.03327 Putrescine + 0.0921 L-Histidine + 0.000223 5-10-Methylenetetrahydrofolate + 0.2148 L-Proline + 0.2342 L-Asparagine + 0.003008 Co2+ + 0.4119 L-Valine + 0.2465 L-Threonine + 0.000223 10-Formyltetrahydrofolate + 0.000223 Chorismate + 0.000223 Riboflavin + 0.02561 dGTP + 0.007519 Mg + 0.006744 Spermidine + 0.2823 L-Isoleucine + 0.000223 5-Methyltetrahydrofolate + 0.02561 dCTP + 0.02481 TTP + 0.000223 Siroheme + 5.5e-05 Bactoprenyl diphosphate + 0.006767 Fe2+ + 0.006767 fe3 + 0.001345 two linked disacharide tripeptide murein units (uncrosslinked, middle of chain) + 0.000605 two disacharide linked murein units, tripeptide crosslinked tetrapeptide (A2pm->D-ala) (middle of chain) + 0.005381 two linked disacharide tetrapeptide murein units (uncrosslinked, middle of chain) + 0.005448 two disacharide linked murein units, tetrapeptide corsslinked tetrapeptide (A2pm->D-ala) (middle of chain) + 0.000673 three disacharide linked murein units (tetrapeptide crosslinked tetrapeptide (A2pm->D-ala) & tetrapeptide corsslinked tetrapeptide (A2pm->D-ala)) (middle of chain) → 59.81 ADP + 58.8062 Phosphate + 0.7498 PPi + 59.81 H+ + Biomass | cytosol | - | - | -
rxn00558: D-Glucose-6-phosphate ketol-isomerase | D-glucose-6-phosphate ⇌ D-fructose-6-phosphate | cytosol | 5.3.1.9 | - | -
rxn00551: Pyrophosphate:D-fructose-6-phosphate 1-phosphotransferase | PPi + D-fructose-6-phosphate → Phosphate + H+ + D-fructose-1,6-bisphosphate | cytosol | 2.7.1.90 | - | -
rxn00554: CTP:D-fructose-6-phosphate 1-phosphotransferase | CTP + D-fructose-6-phosphate → CDP + D-fructose-1,6-bisphosphate | cytosol | 2.7.1.11 | - | -
rxn00411: CTP:pyruvate O2-phosphotransferase | Phosphoenolpyruvate + CDP → Pyruvate + CTP | cytosol | 2.7.1.40 | - | -
rxn00950: Cystathionine L-homocysteine-lyase (deaminating) | H2O + Cystathionine ⇌ NH3 + Pyruvate + Homocysteine | cytosol | 4.4.1.8 | - | -
rxn02185: 2-Acetolactate pyruvate-lyase (carboxylating) | TPP + ALCTT ⇌ Pyruvate + 2-Hydroxyethyl-ThPP | cytosol | 2.2.1.6 | - | -
rxn05938 | CoA + Pyruvate + Oxidizedferredoxin → CO2 + Acetyl-CoA + H+ + Reducedferredoxin | cytosol | 1.2.7.1 | - | -
rxn01133: Acetyl-CoA:maltose O-acetyltransferase | Acetyl-CoA + Maltose → CoA + Acetyl-maltose | cytosol | 2.3.1.79 | - | -
rxn01998: dTDP-4-acetamido-4,6-dideoxy-D-glucose:2-oxoglutarate | CoA + 2-Oxoglutarate + H+ + dTDP-4-acetamido-4,6-dideoxy-D-glucose ⇌ Acetyl-CoA + L-Glutamate + dTDP-4-oxo-6-deoxy-D-glucose | cytosol | 2.6.1.33 | - | -
rxn02199: Acetyl-CoA:chloramphenicol O3-acetyltransferase | Acetyl-CoA + Chloramphenicol → CoA + Chloramphenicol 3-acetate | cytosol | 2.3.1.28 | - | -
rxn05833: Acyl-CoA:acetate CoA-transferase | Acetate + Acyl-CoA ⇌ Acetyl-CoA + Alkanate | cytosol | 2.8.3.8 | - | -
rxn06190: Acyl-CoA:beta-D-galactoside 6-acetyltransferase | Acetyl-CoA + beta-D-Galactoside → CoA + 6-Acetyl-beta-D-galactoside | cytosol | 2.3.1.18 | - | -
rxn06673: Acetyl-CoA:carbon-dioxide ligase (ADP-forming) | Acetyl-CoA + Carboxybiotin-carboxyl-carrier protein → Malonyl-CoA + Holo-[carboxylase] | cytosol | 6.4.1.2 | - | -
rxn08607: D-glucose O-acetyltransferase | Acetyl-CoA + D-Glucose → CoA + 6-Acetyl-D-glucose | cytosol | 2.3.1.79 | - | -
rxn08733: Acetyl-CoA:hexanoate-CoA transferase | Acetyl-CoA + Hexanoate ⇌ Acetate + Hexanoyl-CoA | cytosol | 2.8.3.8 | - | -
rxn03382: O-Acetylhomoserine succinate-lyase (adding cysteine) | Selenocysteine + O-Acetylhomoserine ⇌ Acetate + H+ + Selenocystathionine | cytosol | 2.5.1.48 | - | -
rxn03374: Selenocystathionine Lysteine-lyase (deaminating) | H2O + Selenocystathionine ⇌ NH3 + 2-Oxobutyrate + Selenocysteine | cytosol | 4.4.1.1 | - | -
rxn03194: (S)-2-Aceto-2-hydroxybutanoate pyruvate-lyase (carboxylating) | 2-Oxobutyrate + 2-Hydroxyethyl-ThPP → TPP + 2-Aceto-2-hydroxybutanoate | cytosol | 2.2.1.6 | - | -
rxn04676: D-xylulose-5-phosphate:thiamin diphosphate | TPP + D-Xylulose5-phosphate ⇌ Glyceraldehyde3-phosphate + 2-(1,2-Dihydroxyethyl)-TPP | cytosol | 2.2.1.1, 2.2.1.3 | - | -
rxn13147: Hypothetical enzyme | H2O + Pyruvate + Glyceraldehyde3-phosphate → Phosphate + CO2 + 1-Deoxy-D-xylulose | cytosol | - | - | -
rxn10816: thiazole synthesis from xylulose | L-Tyrosine + L-Cysteine + 1-Deoxy-D-xylulose → H2O + CO2 + NH3 + Pyruvate + 2 H+ + 4-Methyl-5--2-hydroxyethyl-thiazole + 4-Hydroxy-benzylalcohol | cytosol | - | - | -
rxn06200: Phosphoenolpyruvate:protein-L-histidine N-pros-phosphotransferase | Pyruvate + H+ + Protein N-pros-phosphohistidine → Phosphoenolpyruvate + Protein histidine | cytosol | 2.7.3.9 | - | -
rxn00460: UTP:pyruvate O2-phosphotransferase | UDP + Phosphoenolpyruvate → Pyruvate + UTP | cytosol | 2.7.1.40 | - | -
rxn10951: PDH2 | CoA + Pyruvate + FMN + H+ → CO2 + Acetyl-CoA + FMNH2 | cytosol | 1.2.7.1 | - | -
rxn09265: Spermidine acetyltransferase (N8) | Acetyl-CoA + Spermidine → CoA + H+ + N8-Acetylspermidine | cytosol | 2.3.1.57 | - | -
rxn09949: Spermidine acetyltransferase (spermine) | 2 Acetyl-CoA + Spermine → 2 CoA + 2 H+ + N1,N12-Diacetylspermine | cytosol | 2.3.1.57 | - | -
rxn12676: Enoyl-CoA hydratase/aldolase | H2O + 4-Coumaroyl-CoA ⇌ Acetyl-CoA + p-Hydroxybenzaldehyde | cytosol | - | - | -
rxn13207: 4-hydroxybenzoyl-CoA formation | H2O + NAD + CoA + 4-Coumaroyl-CoA ⇌ NADH + Acetyl-CoA + H+ + 4-hydroxybenoyl-CoA | cytosol | - | - | -
rxn13208: 4-hydroxybenzoate formation | H2O + 4-hydroxybenoyl-CoA ⇌ CoA + H+ + 4-Hydroxybenzoate | cytosol | - | - | -
rxn12239: 4-hydroxy-benzyl-alcohol dehydrogenase | NAD + 4-Hydroxy-benzylalcohol ⇌ NADH + H+ + p-Hydroxybenzaldehyde | cytosol | - | - | -
rxn11007: TMDSf | 5-10-Methylenetetrahydrofolate + dUMP + FMNH2 ⇌ FMN + Tetrahydrofolate + dTMP | cytosol | 2.1.1.45 | - | -
rxn00685: 5,6,7,8-Tetrahydrofolate:NAD+ oxidoreductase | NAD + Tetrahydrofolate → NADH + 3 H+ + Folate | cytosol | 1.5.1.3 | - | -
rxn00687: 5,6,7,8-Tetrahydrofolate:NADP+ oxidoreductase | NADP + Tetrahydrofolate → NADPH + 3 H+ + Folate | cytosol | 1.5.1.3 | - | -
rxn12707: 4-oxalcitromalate aldolase | 4-oxalcitromalate ⇌ Pyruvate + Oxaloacetate | cytosol | 4.1.3.17 | - | -
rxn90004 | Pyruvate + dCTP ⇌ Phosphoenolpyruvate + dCDP | cytosol | 2.7.1.40 | - | -
rxn00517: ITP:pyruvate O2-phosphotransferase | Phosphoenolpyruvate + IDP → Pyruvate + ITP | cytosol | 2.7.1.40 | - | -
rxn90005 | Pyruvate + TTP ⇌ Phosphoenolpyruvate + dTDP | cytosol | 2.7.1.40 | - | -
rxn00557: ITP:D-fructose-6-phosphate 1-phosphotransferase | ITP + D-fructose-6-phosphate → IDP + D-fructose-1,6-bisphosphate | cytosol | 2.7.1.11 | - | -
rxn08067: adentylate kinase (ITP) | AMP + ITP ⇌ ADP + IDP | cytosol | 2.7.4.3 | - | -
rxn01348: ITP:Sedoheptulose 7-phosphate 1-phosphotransferase | ITP + Sedoheptulose7-phosphate → IDP + Sedoheptulose 1,7-bisphosphate | cytosol | 2.7.1.11 | - | -
rxn00556: UTP:D-fructose-6-phosphate 1-phosphotransferase | UTP + D-fructose-6-phosphate → UDP + D-fructose-1,6-bisphosphate | cytosol | 2.7.1.11 | - | -
rxn01347: UTP:Sedoheptulose 7-phosphate 1-phosphotransferase | UTP + Sedoheptulose7-phosphate → UDP + Sedoheptulose 1,7-bisphosphate | cytosol | 2.7.1.11 | - | -
rxn09486: UDP-N-acetylglucosamine diphosphorylase | UTP + N-Acetyl-D-glucosamine1-phosphate ⇌ PPi + UDP-N-acetyl-D-galactosamine | cytosol | 2.7.7.23 | - | -
rxn09340: UDP-N-acetyl-D-galactosamine pyrophosphohydrolase (periplasm) | H2O + UDP-N-acetyl-D-galactosamine → UMP + N-Acetyl-D-galactosamine 1-phosphate | cytosol | 3.6.1.45 | - | -
rxn03902: UDPMurAc(oyl-L-Ala-D-gamma-Glu-L-Lys-D-Ala-D-Ala):undecaprenyl- | Undecaprenylphosphate + UDP-N-acetylmuramoyl-L-alanyl-D-glutamyl-L-lysyl-D-alanyl-D-alanine ⇌ UMP + N-acetylmuramoyl-L-alanyl-D-glutamyl-L-lysyl-D-alanyl-D-alanine-diphosphoundecaprenol | cytosol | 2.7.8.13 | - | -
rxn03405: UDP-N-acetylglucosamine-N-acetylmuramyl-(pentapeptide)pyrophosphoryl-undecaprenol N-acetylglucosamine transferase | UDP-N-acetylglucosamine + N-acetylmuramoyl-L-alanyl-D-glutamyl-L-lysyl-D-alanyl-D-alanine-diphosphoundecaprenol ⇌ UDP + Undecaprenyl-diphospho-N-acetylmuramoyl-(N-acetylglucosamine)-L-alanyl-D-glutamyl-L-lysyl-D-alanyl-D-alanine | cytosol | 2.4.1.227 | - | -
rxn03406: Undecaprenyl-diphospho-N-acetylmuramoyl-(N-acetylglucosamine)- | ATP + NH3 + Undecaprenyl-diphospho-N-acetylmuramoyl-(N-acetylglucosamine)-L-alanyl-D-glutamyl-L-lysyl-D-alanyl-D-alanine → ADP + Phosphate + H+ + Undecaprenyl-diphospho-N-acetylmuramoyl-(N-acetylglucosamine)-L-alanyl-D-glutaminyl-L-lysyl-D-alanyl-D-alanine | cytosol | 6.3.1.2 | - | -
rxn09614: mevalonate kinase (utp) | UTP + Mevalonic acid → UDP + 5-phosphomevalonate | cytosol | 2.7.1.36 | - | -
rxn04678: D-Sedoheptulose-7-phosphate:thiamin diphosphate | TPP + Sedoheptulose7-phosphate ⇌ ribose-5-phosphate + 2-(1,2-Dihydroxyethyl)-TPP | cytosol | 2.2.1.1 | - | -
rxn05940: 2-oxobutanoate:ferredoxin 2-oxidoreductase (CoA-propionylating) | CoA + 2-Oxobutyrate + Oxidizedferredoxin ⇌ CO2 + H+ + Propionyl-CoA + Reducedferredoxin | cytosol | 1.2.7.1, 1.2.7.2 | - | -
rxn05760: L-Glutamate:ferredoxin oxidoreductase (transaminating) | 2 L-Glutamate + Oxidizedferredoxin ⇌ 2-Oxoglutarate + L-Glutamine + 2 H+ + Reducedferredoxin | cytosol | 1.4.7.1 | - | -
rxn02339: 4-Hydroxy-L-glutamate:2-oxoglutarate aminotransferase | 2-Oxoglutarate + 4-Hydroxy-L-glutamate ⇌ L-Glutamate + 4-Hydroxy-2-oxoglutarate | cytosol | 2.6.1.23, 2.6.1.1 | - | -
rxn01210: 10-Formyltetrahydrofolate:L-glutamate ligase (ADP-forming) | ATP + L-Glutamate + 10-Formyltetrahydrofolate → ADP + Phosphate + H+ + 10-Formyl-THF-L-glutamate | cytosol | 6.3.2.12, 6.3.2.17 | - | -
rxn06882: 10-Formyltetrahydrofolyl L-glutamate:L-glutamate gamma-ligase | ATP + L-Glutamate + 10-Formyl-THF-L-glutamate → ADP + Phosphate + H+ + 10-Formyl-THF-polyglutamate | cytosol | 6.3.2.17 | - | -
rxn05794: Oxalosuccinate:NADP+ oxidoreductase (decarboxylating) | NADPH + CO2 + 2-Oxoglutarate → NADP + 2 H+ + Oxalosuccinate | cytosol | 1.1.1.42 | - | -
rxn05939: 2-oxoglutarate synthase (rev) | CO2 + H+ + Succinyl-CoA + Reducedferredoxin ⇌ CoA + 2-Oxoglutarate + Oxidizedferredoxin | cytosol | 1.2.7.3 | - | -
rxn11732 | NADH + 2-Oxoglutarate + H+ → NAD + 2-Hydroxyglutarate | cytosol | 1.1.1.95 | - | -
rxn05759: Reduced ferredoxin:H+ oxidoreductase | 2 Oxidizedferredoxin + H2 → 2 H+ + 2 Reducedferredoxin | cytosol | 1.12.7.2 | - | -
rxn05937: Ferredoxin:NADP+ oxidoreductase | NADP + H+ + Reducedferredoxin ⇌ NADPH + Oxidizedferredoxin | cytosol | 1.18.1.2 | - | -
rxn01346: CTP:Sedoheptulose 7-phosphate 1-phosphotransferase | CTP + Sedoheptulose7-phosphate → CDP + Sedoheptulose 1,7-bisphosphate | cytosol | 2.7.1.11 | - | -
rxn08306: CDP-diacylglycerol synthetase (n-C12:0) | CTP + 1,2-didodecanoyl-sn-glycerol 3-phosphate ⇌ PPi + CDP-1,2-didodecanoylglycerol | cytosol | 2.7.7.41 | - | -
rxn09108: Phosphatidylglycerol synthase (n-C12:0) | Glycerol-3-phosphate + CDP-1,2-didodecanoylglycerol ⇌ CMP + Phosphatidylglycerophosphate didodecanoyl | cytosol | 2.7.8.5 | - | -
rxn08307: CDP-diacylglycerol synthetase (n-C14:0) | CTP + 1,2-ditetradecanoyl-sn-glycerol 3-phosphate ⇌ PPi + CDP-1,2-ditetradecanoylglycerol | cytosol | 2.7.7.41 | - | -
rxn09109: Phosphatidylglycerol synthase (n-C14:0) | Glycerol-3-phosphate + CDP-1,2-ditetradecanoylglycerol ⇌ CMP + Phosphatidylglycerophosphate ditetradecanoyl | cytosol | 2.7.8.5 | - | -
rxn08308: CDP-diacylglycerol synthetase (n-C14:1) | CTP + 1,2-ditetradec-7-enoyl-sn-glycerol 3-phosphate ⇌ PPi + CDP-1,2-ditetradec-7-enoylglycerol | cytosol | 2.7.7.41 | - | -
rxn09110: Phosphatidylglycerol synthase (n-C14:1) | Glycerol-3-phosphate + CDP-1,2-ditetradec-7-enoylglycerol ⇌ CMP + Phosphatidylglycerophosphate ditetradec-7-enoyl | cytosol | 2.7.8.5 | - | -
rxn08309: CDP-diacylglycerol synthetase (n-C16:0) | CTP + 1,2-dihexadecanoyl-sn-glycerol 3-phosphate ⇌ PPi + CDP-1,2-dihexadecanoylglycerol | cytosol | 2.7.7.41 | - | -
rxn09111: Phosphatidylglycerol synthase (n-C16:0) | Glycerol-3-phosphate + CDP-1,2-dihexadecanoylglycerol → CMP + Phosphatidylglycerophosphate dihexadecanoyl | cytosol | 2.7.8.5 | - | -
rxn08310: CDP-diacylglycerol synthetase (n-C16:1) | CTP + 1,2-dihexadec-9-enoyl-sn-glycerol 3-phosphate ⇌ PPi + CDP-1,2-dihexadec-9-enoylglycerol | cytosol | 2.7.7.41 | - | -
rxn09112: Phosphatidylglycerol synthase (n-C16:1) | Glycerol-3-phosphate + CDP-1,2-dihexadec-9-enoylglycerol ⇌ CMP + Phosphatidylglycerophosphate dihexadec-9-enoyl | cytosol | 2.7.8.5 | - | -
rxn08311: CDP-diacylglycerol synthetase (n-C18:0) | CTP + 1,2-dioctadecanoyl-sn-glycerol 3-phosphate ⇌ PPi + CDP-1,2-dioctadecanoylglycerol | cytosol | 2.7.7.41 | - | -
rxn09113: Phosphatidylglycerol synthase (n-C18:0) | Glycerol-3-phosphate + CDP-1,2-dioctadecanoylglycerol ⇌ CMP + Phosphatidylglycerophosphate dioctadecanoyl | cytosol | 2.7.8.5 | - | -
rxn08312: CDP-diacylglycerol synthetase (n-C18:1) | CTP + 1,2-dioctadec-11-enoyl-sn-glycerol 3-phosphate ⇌ PPi + CDP-1,2-dioctadec-11-enoylglycerol | cytosol | 2.7.7.41 | - | -
rxn09114: Phosphatidylglycerol synthase (n-C18:1) | Glycerol-3-phosphate + CDP-1,2-dioctadec-11-enoylglycerol ⇌ CMP + Phosphatidylglycerophosphate dioctadec-11-enoyl | cytosol | 2.7.8.5 | - | -
rxn09237: ribonucleoside-triphosphate reductase (CTP) (flavodoxin) | CTP + flavodoxin (reduced) ⇌ H2O + dCTP + flavodoxin (oxidized) | cytosol | - | - | -
rxn08519: flavodoxin reductase (NADPH) | NADPH + H+ + flavodoxin (oxidized) ⇌ NADP + flavodoxin (reduced) | cytosol | 1.18.1.2 | - | -
rxn09235: ribonucleoside-triphosphate reductase (ATP) (flavodoxin) | ATP + flavodoxin (reduced) ⇌ H2O + dATP + flavodoxin (oxidized) | cytosol | - | - | -
rxn90003 | H+ + dATP + 3-Phosphoglycerate ⇌ dADP + 1,3-Bisphospho-D-glycerate | cytosol | 2.7.2.3 | - | -
rxn90002 | H+ + 3-Phosphoglycerate + dGTP ⇌ 1,3-Bisphospho-D-glycerate + dGDP | cytosol | 2.7.2.3 | - | -
rxn10003: phosphopantothenate-cysteine ligase | CTP + L-Cysteine + 4-phosphopantothenate → Phosphate + H+ + CDP + (R)-4'-Phosphopantothenoyl-L-cysteine | cytosol | 6.3.2.5 | - | -
rxn10220: isoheptadecanoyl-phosphatidate cytidylyltransferase | CTP + 1,2-diisoheptadecanoyl-sn-glycerol 3-phosphate ⇌ PPi + CDP-1,2-diisoheptadecanoylglycerol | cytosol | 2.7.7.41 | - | -
rxn10259: isoheptadecanoyl-CDPdiacylglycerol:sn-glycerol-3-phosphate 3-phosphatidyltransferase | Glycerol-3-phosphate + CDP-1,2-diisoheptadecanoylglycerol → CMP + Diisoheptadecanoylphosphatidylglycerophosphate | cytosol | 2.7.8.5 | - | -
rxn10221: anteisoheptadecanoyl-phosphatidate cytidylyltransferase | CTP + 1,2-dianteisoheptadecanoyl-sn-glycerol 3-phosphate ⇌ PPi + CDP-1,2-dianteisoheptadecanoylglycerol | cytosol | 2.7.7.41 | - | -
rxn10260: anteisoheptadecanoyl-CDPdiacylglycerol:sn-glycerol-3-phosphate 3-phosphatidyltransferase | Glycerol-3-phosphate + CDP-1,2-dianteisoheptadecanoylglycerol → CMP + Dianteisoheptadecanoylphosphatidylglycerophosphate | cytosol | 2.7.8.5 | - | -
rxn10222: isotetradecanoyl-phosphatidate cytidylyltransferase | CTP + 1,2-diisotetradecanoyl-sn-glycerol 3-phosphate ⇌ PPi + CDP-1,2-diisotetradecanoylglycerol | cytosol | 2.7.7.41 | - | -
rxn10261: isotetradecanoyl-CDPdiacylglycerol:sn-glycerol-3-phosphate 3-phosphatidyltransferase | Glycerol-3-phosphate + CDP-1,2-diisotetradecanoylglycerol → CMP + Diisotetradecanoylphosphatidylglycerophosphate | cytosol | 2.7.8.5 | - | -
rxn10223: isopentadecanoyl-phosphatidate cytidylyltransferase | CTP + 1,2-diisopentadecanoyl-sn-glycerol 3-phosphate ⇌ PPi + CDP-1,2-diisopentadecanoylglycerol | cytosol | 2.7.7.41 | - | -
rxn10262: isopentadecanoyl-CDPdiacylglycerol:sn-glycerol-3-phosphate 3-phosphatidyltransferase | Glycerol-3-phosphate + CDP-1,2-diisopentadecanoylglycerol → CMP + Diisopentadecanoylphosphatidylglycerophosphate | cytosol | 2.7.8.5 | - | -
rxn10224: anteisopentadecanoyl-phosphatidate cytidylyltransferase | CTP + 1,2-dianteisopentadecanoyl-sn-glycerol 3-phosphate ⇌ PPi + CDP-1,2-dianteisopentadecanoylglycerol | cytosol | 2.7.7.41 | - | -
rxn10263: anteisopentadecanoyl-CDPdiacylglycerol:sn-glycerol-3-phosphate 3-phosphatidyltransferase | Glycerol-3-phosphate + CDP-1,2-dianteisopentadecanoylglycerol → CMP + Dianteisopentadecanoylphosphatidylglycerophosphate | cytosol | 2.7.8.5 | - | -
rxn10225: isohexadecanoyl-phosphatidate cytidylyltransferase | CTP + 1,2-diisohexadecanoyl-sn-glycerol 3-phosphate ⇌ PPi + CDP-1,2-diisohexadecanoylglycerol | cytosol | 2.7.7.41 | - | -
rxn10264: isohexadecanoyl-CDPdiacylglycerol:sn-glycerol-3-phosphate 3-phosphatidyltransferase | Glycerol-3-phosphate + CDP-1,2-diisohexadecanoylglycerol → CMP + Diisohexadecanoylphosphatidylglycerophosphate | cytosol | 2.7.8.5 | - | -
rxn00585: trans-1,2-dihydrobenzene-1,2-diol:NADP+ oxidoreductase | NADP + trans-1,2-Dihydrobenzene-1,2-diol → NADPH + H+ + Catechol | cytosol | 1.3.1.20 | - | -
rxn00622: Glycerophosphodiester glycerophosphohydrolase | H2O + Glycerophosphodiester → Alcohol + Glycerol-3-phosphate | cytosol | 3.1.4.46 | - | -
rxn12013: thiol-containing-reductant:hydroperoxide oxidoreductase | H2O + Alcohol + R-S-S-R → 2 RSH + ROOH | cytosol | 1.11.1.15 | - | -
rxn07199: thiol-containing-reductant:hydroperoxide oxidoreductase | 2 RSH + ROOH ⇌ H2O + ROH + R-S-S-R | cytosol | 1.11.1.15 | - | -
rxn05269: G3POA_BS | Glycerol-3-phosphate + 0.1 Palmitoyl-CoA + 0.03 strcoa + 0.03 Myristoyl-CoA + 0.07 fa11coa + 0.17 fa12coa + 0.01 fa1coa + 0.2 fa3coa + 0.34 fa4coa + 0.05 fa6coa ⇌ CoA + 0.01 1ag3p_BS | cytosol | 2.3.1.15 | - | -
rxn10410: glycerol-3-phosphate O-acyltransferase | Glycerol-3-phosphate + 0.1 Palmitoyl-CoA + 0.03 strcoa + 0.03 Myristoyl-CoA + 0.07 Iso-C17:0 CoA + 0.17 Anteiso-C17:0 CoA + 0.01 Iso-C14:0 CoA + 0.2 Iso-C15:0 CoA + 0.34 Anteiso-C15:0 CoA + 0.05 Iso-C16:0 CoA ⇌ CoA + 0.01 1ag3p_BS | cytosol | 2.3.1.15 | - | -
rxn08546: glycerol-3-phosphate acyltransferase (C12:0) | Glycerol-3-phosphate + Dodecanoyl-ACP → ACP + 1-dodecanoyl-sn-glycerol 3-phosphate | cytosol | 2.3.1.15 | - | -
rxn05457: tetradecanoyl-ACP:[acyl-carrier-protein] transferase | CoA + Myristoyl-ACP ⇌ Myristoyl-CoA + ACP | cytosol | 2.3.1.1 | - | -
rxn10203: myristoyl-glycerol-3-phosphate O-acyltransferase | Glycerol-3-phosphate + Myristoyl-CoA → CoA + 1-tetradecanoyl-sn-glycerol 3-phosphate | cytosol | 2.3.1.15 | - | -
rxn08084: 1-tetradecanoyl-sn-glycerol 3-phosphate O-acyltransferase (n-C14:0) | Myristoyl-ACP + 1-tetradecanoyl-sn-glycerol 3-phosphate → ACP + 1,2-ditetradecanoyl-sn-glycerol 3-phosphate | cytosol | 2.3.1.51 | - | -
rxn08085: 1-tetradec-7-enoyl-sn-glycerol 3-phosphate O-acyltransferase (n-C14:1) | Tetradecenoyl-ACP + 1-tetradec-7-enoyl-sn-glycerol 3-phosphate ⇌ ACP + 1,2-ditetradec-7-enoyl-sn-glycerol 3-phosphate | cytosol | 2.3.1.51 | - | -
rxn08089: 1-octadec-7-enoyl-sn-glycerol 3-phosphate O-acyltransferase (n-C18:1) | Octadecenoyl-ACP + 1-octadec-11-enoyl-sn-glycerol 3-phosphate ⇌ ACP + 1,2-dioctadec-11-enoyl-sn-glycerol 3-phosphate | cytosol | 2.3.1.51 | - | -
rxn08548: glycerol-3-phosphate acyltransferase (C14:1) | Glycerol-3-phosphate + Tetradecenoyl-ACP ⇌ ACP + 1-tetradec-7-enoyl-sn-glycerol 3-phosphate | cytosol | 2.3.1.15 | - | -
rxn08552: glycerol-3-phosphate acyltransferase (C18:1) | Glycerol-3-phosphate + Octadecenoyl-ACP ⇌ ACP + 1-octadec-11-enoyl-sn-glycerol 3-phosphate | cytosol | 2.3.1.15 | - | -
rxn08802: Lysophospholipase L1 (2-acylglycerophosphotidate, n-C18:1) (periplasm) | H2O + 1-octadec-11-enoyl-sn-glycerol 3-phosphate → H+ + Glycerol-3-phosphate + octadecenoate | cytosol | 3.1.1.5 | - | -
rxn08547: glycerol-3-phosphate acyltransferase (C14:0) | Glycerol-3-phosphate + Myristoyl-ACP → ACP + 1-tetradecanoyl-sn-glycerol 3-phosphate | cytosol | 2.3.1.15 | - | -
rxn08797: Lysophospholipase L1 (2-acylglycerophosphotidate, n-C14:0) (periplasm) | H2O + 1-tetradecanoyl-sn-glycerol 3-phosphate → H+ + Glycerol-3-phosphate + Myristic acid | cytosol | 3.1.1.5 | - | -
rxn08549: glycerol-3-phosphate acyltransferase (C16:0) | Glycerol-3-phosphate + Palmitoyl-ACP → ACP + 1-hexadecanoyl-sn-glycerol 3-phosphate | cytosol | 2.3.1.15 | - | -
rxn08086: 1-hexadecanoyl-sn-glycerol 3-phosphate O-acyltransferase (n-C16:0) | Palmitoyl-ACP + 1-hexadecanoyl-sn-glycerol 3-phosphate → ACP + 1,2-dihexadecanoyl-sn-glycerol 3-phosphate | cytosol | 2.3.1.51 | - | -
rxn08799: Lysophospholipase L1 (2-acylglycerophosphotidate, n-C16:0) (periplasm) | H2O + 1-hexadecanoyl-sn-glycerol 3-phosphate → H+ + Glycerol-3-phosphate + Palmitate | cytosol | 3.1.1.5 | - | -
rxn08550: glycerol-3-phosphate acyltransferase (C16:1) | Glycerol-3-phosphate + Hexadecenoyl-ACP → ACP + 1-hexadec-9-enoyl-sn-glycerol 3-phosphate | cytosol | 2.3.1.15 | - | -
rxn08087: 1-hexadec-7-enoyl-sn-glycerol 3-phosphate O-acyltransferase (n-C16:1) | Hexadecenoyl-ACP + 1-hexadec-9-enoyl-sn-glycerol 3-phosphate → ACP + 1,2-dihexadec-9-enoyl-sn-glycerol 3-phosphate | cytosol | 2.3.1.51 | - | -
rxn08800: Lysophospholipase L1 (2-acylglycerophosphotidate, n-C16:1) (periplasm) | H2O + 1-hexadec-9-enoyl-sn-glycerol 3-phosphate → H+ + Glycerol-3-phosphate + hexadecenoate | cytosol | 3.1.1.5 | - | -
rxn08551: glycerol-3-phosphate acyltransferase (C18:0) | Glycerol-3-phosphate + Octadecanoyl-ACP → ACP + 1-octadecanoyl-sn-glycerol 3-phosphate | cytosol | 2.3.1.15 | - | -
rxn08088: 1-octadecanoyl-sn-glycerol 3-phosphate O-acyltransferase (n-C18:0) | Octadecanoyl-ACP + 1-octadecanoyl-sn-glycerol 3-phosphate → ACP + 1,2-dioctadecanoyl-sn-glycerol 3-phosphate | cytosol | 2.3.1.51 | - | -
rxn08801: Lysophospholipase L1 (2-acylglycerophosphotidate, n-C18:0) (periplasm) | H2O + 1-octadecanoyl-sn-glycerol 3-phosphate → H+ + Glycerol-3-phosphate + ocdca | cytosol | 3.1.1.5 | - | -
rxn10202: palmitoyl-glycerol-3-phosphate O-acyltransferase | Glycerol-3-phosphate + Palmitoyl-CoA → CoA + 1-hexadecanoyl-sn-glycerol 3-phosphate | cytosol | 2.3.1.15 | - | -
rxn10211: palmitoyl-1-acylglycerol-3-phosphate O-acyltransferase | Palmitoyl-CoA + 1-hexadecanoyl-sn-glycerol 3-phosphate → CoA + 1,2-dihexadecanoyl-sn-glycerol 3-phosphate | cytosol | 2.3.1.51 | - | -
rxn10205: isoheptadecanoyl-glycerol-3-phosphate O-acyltransferase | Glycerol-3-phosphate + fa11coa → CoA + 1-isoheptadecanoyl-sn-glycerol 3-phosphate | cytosol | 2.3.1.15 | - | -
rxn10214: isoheptadecanoyl-1-acylglycerol-3-phosphate O-acyltransferase | fa11coa + 1-isoheptadecanoyl-sn-glycerol 3-phosphate → CoA + 1,2-diisoheptadecanoyl-sn-glycerol 3-phosphate | cytosol | 2.3.1.51 | - | -
rxn10206: anteisoheptadecanoyl-glycerol-3-phosphate O-acyltransferase | Glycerol-3-phosphate + fa12coa → CoA + 1-anteisoheptadecanoyl-sn-glycerol 3-phosphate | cytosol | 2.3.1.15 | - | -
rxn10215: anteisoheptadecanoyl-1-acylglycerol-3-phosphate O-acyltransferase | fa12coa + 1-anteisoheptadecanoyl-sn-glycerol 3-phosphate → CoA + 1,2-dianteisoheptadecanoyl-sn-glycerol 3-phosphate | cytosol | 2.3.1.51 | - | -
rxn10207: isotetradecanoyl-glycerol-3-phosphate O-acyltransferase | Glycerol-3-phosphate + fa1coa → CoA + 1-isotetradecanoyl-sn-glycerol 3-phosphate | cytosol | 2.3.1.15 | - | -
rxn10216: isotetradecanoyl-1-acylglycerol-3-phosphate O-acyltransferase | fa1coa + 1-isotetradecanoyl-sn-glycerol 3-phosphate → CoA + 1,2-diisotetradecanoyl-sn-glycerol 3-phosphate | cytosol | 2.3.1.51 | - | -
rxn10208: isopentadecanoyl-glycerol-3-phosphate O-acyltransferase | Glycerol-3-phosphate + fa3coa → CoA + 1-isopentadecanoyl-sn-glycerol 3-phosphate | cytosol | 2.3.1.15 | - | -
rxn10217: isopentadecanoyl-1-acylglycerol-3-phosphate O-acyltransferase | fa3coa + 1-isopentadecanoyl-sn-glycerol 3-phosphate → CoA + 1,2-diisopentadecanoyl-sn-glycerol 3-phosphate | cytosol | 2.3.1.51 | - | -
rxn10209: anteisopentadecanoyl-glycerol-3-phosphate O-acyltransferase | Glycerol-3-phosphate + fa4coa → CoA + 1-anteisopentadecanoyl-sn-glycerol 3-phosphate | cytosol | 2.3.1.15 | - | -
rxn10218: anteisopentadecanoyl-1-acylglycerol-3-phosphate O-acyltransferase | fa4coa + 1-anteisopentadecanoyl-sn-glycerol 3-phosphate → CoA + 1,2-dianteisopentadecanoyl-sn-glycerol 3-phosphate | cytosol | 2.3.1.51 | - | -
rxn10210: isohexadecanoyl-glycerol-3-phosphate O-acyltransferase | Glycerol-3-phosphate + fa6coa → CoA + 1-isohexadecanoyl-sn-glycerol 3-phosphate | cytosol | 2.3.1.15 | - | -
rxn10219: isohexadecanoyl-1-acylglycerol-3-phosphate O-acyltransferase | fa6coa + 1-isohexadecanoyl-sn-glycerol 3-phosphate → CoA + 1,2-diisohexadecanoyl-sn-glycerol 3-phosphate | cytosol | 2.3.1.51 | - | -
rxn08454: fatty-acid-CoA ligase (octadecanoate transport via vectoral Co-A coupling) | ATP + CoA + H+ + ocdca → PPi + AMP + strcoa | cytosol | 6.2.1.3 | - | -
rxn10213: stearoyl-1-acylglycerol-3-phosphate O-acyltransferase | strcoa + 1-octadecanoyl-sn-glycerol 3-phosphate → CoA + 1,2-dioctadecanoyl-sn-glycerol 3-phosphate | cytosol | 2.3.1.51 | - | -
rxn08453: fatty-acid-CoA ligase (hexadecenoate transport via vectoral Co-A coupling) | ATP + CoA + H+ + hexadecenoate → PPi + AMP + Hexadecenoyl-CoA | cytosol | 6.2.1.3 | - | -
rxn10212: myristoyl-1-acylglycerol-3-phosphate O-acyltransferase | Myristoyl-CoA + 1-tetradecanoyl-sn-glycerol 3-phosphate → CoA + 1,2-ditetradecanoyl-sn-glycerol 3-phosphate | cytosol | 2.3.1.51 | - | -
rxn08455: fatty-acid-CoA ligase (octadecenoate transport via vectoral Co-A coupling) | ATP + CoA + H+ + octadecenoate → PPi + AMP + Octadecenoyl-CoA | cytosol | 6.2.1.3 | - | -
rxn08798: Lysophospholipase L1 (2-acylglycerophosphotidate, n-C14:1) (periplasm) | H2O + 1-tetradec-7-enoyl-sn-glycerol 3-phosphate → H+ + Glycerol-3-phosphate + tetradecenoate | cytosol | 3.1.1.5 | - | -
rxn08451: fatty-acid-CoA ligase (tetradecenoate transport via vectoral Co-A coupling) | ATP + CoA + H+ + tetradecenoate → PPi + AMP + Tetradecenoyl-CoA | cytosol | 6.2.1.3 | - | -
rxn08083: 1-tetradecanoyl-sn-glycerol 3-phosphate O-acyltransferase (n-C12:0) | Dodecanoyl-ACP + 1-dodecanoyl-sn-glycerol 3-phosphate → ACP + 1,2-didodecanoyl-sn-glycerol 3-phosphate | cytosol | 2.3.1.51 | - | -
rxn08796: Lysophospholipase L1 (2-acylglycerophosphotidate, n-C12:0) (periplasm) | H2O + 1-dodecanoyl-sn-glycerol 3-phosphate → H+ + Glycerol-3-phosphate + ddca | cytosol | 3.1.1.5 | - | -
rxn08449: fatty-acid-CoA ligase (dodecanoate transport via vectoral Co-A coupling) | ATP + CoA + H+ + ddca → PPi + AMP + Lauroyl-CoA | cytosol | 6.2.1.3 | - | -
rxn00796: Dethiobiotin:sulfur sulfurtransferase | 2 S + Dethiobiotin → BIOT + H2S | cytosol | 2.8.1.6 | - | -
rxn06726: Biotin:apo-[acetyl-CoA:carbondioxide ligase (ADP-forming)] ligase | ATP + H+ + BIOT + Apo-[acetyl-CoA carboxylase] → PPi + AMP + Holo-[acetyl-CoA carboxylase] | cytosol | 6.3.4.15 | - | -
rxn00889: sn-Glycero-3-phospho-1-inositol glycerophosphohydrolase | H2O + sn-glycero-3-Phospho-1-inositol → Glycerol-3-phosphate + L-Inositol | cytosol | 3.1.4.44, 3.1.4.46 | - | -
rxn00909: 5-Methyltetrahyfrofolate:(acceptor) oxidoreductase | 5-10-Methylenetetrahydrofolate + FADH2 ⇌ FAD + 5-Methyltetrahydrofolate | cytosol | 1.5.1.20, 1.7.99.5 | - | -
rxn00925: Phenol sulfate sulfohydrolase | H2O + Arylsulfate → Sulfate + H+ + Phenol | cytosol | 3.1.6.1 | - | -
rxn00955: S-(5-deoxy-D-ribos-5-yl)-L-homocysteine homocysteine-lyase | H2O + S-Ribosylhomocysteine → D-Ribose + Homocysteine | cytosol | 4.4.1.21 | - | -
rxn01683: N-D-ribosylpurine ribohydrolase | H2O + Nebularine ⇌ D-Ribose + Purine | cytosol | 3.2.2.1 | - | -
rxn01684: Purine nucleoside:orthophosphate ribosyltransferase | Phosphate + H+ + Nebularine ⇌ Purine + Ribose 1-phosphate | cytosol | 2.4.2.1 | - | -
rxn01650: Pyrimidine-nucleoside:orthophosphate alpha-D-ribosyltransferase | Phosphate + N-D-Ribosylpyrimidine ⇌ Pyrimidine + Ribose 1-phosphate | cytosol | 2.4.2.2 | - | -
rxn00973: citrate hydro-lyase | Citrate ⇌ Isocitrate | cytosol | 4.2.1.3 | - | -
rxn01228: Lactose 6-phosphate galactohydrolase | H2O + Lactose-6-phosphate → Phosphate + H+ + LACT | cytosol | 3.2.1.23 | - | -
rxn00816: Lactose galactohydrolase | H2O + LACT → D-Glucose + Galactose | cytosol | 3.2.1.108, 3.2.1.23 | - | -
rxn08129: Amylomaltase (maltohexaose) | Maltose + Maltohexaose ⇌ D-Glucose + Maltoheptaose | cytosol | 2.4.1.25 | - | -
rxn09502: Glucokinase | ATP + D-Glucose → ADP + beta-D-Glucose 6-phosphate | cytosol | 2.7.1.2 | - | -
rxn09978: beta-glucosidase (methyl-alpha-D-glucoside) | H2O + alpha-Methyl-D-glucoside ⇌ D-Glucose + Methanol | cytosol | 3.2.1.21 | - | -
rxn09979: beta-glucosidase | H2O + beta-Methylglucoside ⇌ D-Glucose + Methanol | cytosol | 3.2.1.21 | - | -
rxn06196: Protein-L-glutamate-O4-methyl-ester acylhydrolase | H2O + Protein glutamate methyl ester ⇌ H+ + Methanol + Protein glutamate | cytosol | 3.1.1.61 | - | -
rxn06195: S-Adenosyl-L-methionine:protein-L-glutamate O-methyltransferase | S-Adenosyl-L-methionine + Protein glutamate → S-Adenosyl-homocysteine + Protein glutamate methyl ester | cytosol | 2.1.1.80 | - | -
rxn08582: aldose-1-epimerase | beta D-Galactose ⇌ Galactose | cytosol | 5.1.3.3 | - | -
rxn01259: Isomaltose 6-alpha-D-glucanohydrolase | H2O + Brachiose → 2 D-Glucose | cytosol | 3.2.1.10 | - | -
rxn01441: N-Sulfo-D-glucosamine sulfohydrolase | H2O + N-Sulfo-D-glucosamine → Sulfate + GLUM | cytosol | 3.10.1.1 | - | -
rxn01816: O-Succinyl-L-homoserine succinate-lyase (adding cysteine) | Succinate + Cystathionine ⇌ L-Cysteine + O-Succinyl-L-homoserine | cytosol | 2.5.1.48, 4.2.99.9 | - | -
rxn01982: 2-Acyl-sn-glycero-3-phosphocholine acylhydrolase | H2O + 3-Lysolecithin → Carboxylic acid + H+ + Glycerophosphocholine | cytosol | 3.1.1.5 | - | -
rxn02023: (R)-10-Hydroxystearate 10-hydro-lyase | H2O + Oleate → (R)-10-Hydroxystearate | cytosol | 4.2.1.53 | - | -
rxn02046: D-O-Phosphoserine phosphohydrolase | H2O + D-O-Phosphoserine → Phosphate + H+ + D-Serine | cytosol | 3.1.3.3 | - | -
rxn02106: 2-Propyn-1-al:NAD+ oxidoreductase | H2O + NAD + 2-Propyn-1-al → NADH + 2 H+ + Propynoate | cytosol | 1.2.1.3 | - | -
rxn02138: dTDPglucose 4-epimerase | dTDPglucose ⇌ dTDP-galactose | cytosol | 5.1.3.2 | - | -
rxn02187: 2-Acetolactate methylmutase | 2-Oxo-3-hydroxyisovalerate → ALCTT | cytosol | 5.4.99.3, 1.1.1.86 | - | -
rxn02203: (2R,3S)-2,3-dimethylmalate hydro-lyase (dimethylmaleate-forming) | (2R,3S)-2,3-Dimethylmalate ⇌ H2O + Dimethylmaleic acid | cytosol | 4.2.1.85 | - | -
rxn02581: Galactosylglycerol galactohydrolase | H2O + Galactosylglycerol → Glycerol + Galactose | cytosol | 3.2.1.23 | - | -
rxn02632: (S,S)-Butane-2,3-diol:NAD+ oxidoreductase | NAD + (S,S)-2,3-Butanediol ⇌ NADH + H+ + (S)-Acetoin | cytosol | 1.1.1.76 | - | -
rxn02875: N-Acetylmuramoyl-Ala amidohydrolase | H2O + N-Acetylmuramoyl-Ala ⇌ L-Alanine + N-Acetyl-D-muramoate | cytosol | 3.5.1.28 | - | -
rxn14346: N-Acetylmuramoyl-Ala amidohydrolase | H2O + N-Acetylmuramoyl-Ala ⇌ L-Alanine + N-Acetylmuramate | cytosol | 3.5.1.28 | - | -
rxn02898: O-Succinylbenzoyl-CoA 1,4-dihydroxy-2-naphthoate-lyase | Succinylbenzoyl-CoA → CoA + 1-4-Dihydroxy-2-naphthoate | cytosol | 4.1.3.36 | - | -
rxn02922: Trihexosylceramide N-acetylhexosaminohydrolase | H2O + Globoside → N-Acetyl-D-chondrosamine + Trihexosylceramide | cytosol | 3.2.1.52 | - | -
rxn02936: 3-Phospho-D-erythronate hydro-lyase | 3-Phospho-D-erythronate ⇌ H2O + Phosphoenol-4-deoxy-3-tetrulosonate | cytosol | 4.2.1.11 | - | -
rxn02990: (S)-4-Amino-5-oxopentanoate:NADP+ 5-oxidoreductase | NADP + Phosphate + L-Glutamate1-semialdehyde ⇌ NADPH + L-Glutamyl 1-phosphate | cytosol | 1.2.1.41 | - | -
rxn03008: Androstan-3alpha,17beta-diol:NAD+ oxidoreductase | NADH + H+ + Androstanolone → NAD + Androstan-3alpha,17beta-diol | cytosol | 1.1.1.53 | - | -
rxn03036: Glycoprotein-N-acetyl-D-glucosaminyl-phospho-D-mannose | H2O + Glycoprotein N-acetyl-D-glucosaminyl-phospho-D-mannose → N-Acetyl-D-glucosamine + Glycoprotein phospho-D-mannose | cytosol | 3.1.4.45 | - | -
rxn03094: Glycodeoxycholate amidohydrolase | H2O + Glycodeoxycholate ⇌ Glycine + Deoxycholate | cytosol | 3.5.1.24 | - | -
rxn03095: Taurodeoxycholate amidohydrolase | H2O + Taurodeoxycholate ⇌ Taurine + Deoxycholate | cytosol | 3.5.1.24 | - | -
rxn03102: 1-(1-Alkenyl)-sn-glycero-3-phosphocholine acylhydrolase | H2O + 1-Alkenylglycerophosphocholine → H+ + Glycerophosphocholine + Alkenate | cytosol | 3.1.1.5 | - | -
rxn03264: ATP:L-methione S-adenosyltransferase | H2O + ATP + Selenomethionine ⇌ Phosphate + PPi + Se-Adenosylselenomethionine | cytosol | 2.5.1.6 | - | -
rxn03269: dTDP-6-deoxy-L-mannose:NADP+ 4-oxidoreductase | NADPH + H+ + GDP-4-oxo-L-rhamnose → NADP + GDP-L-rhamnose | cytosol | 1.1.1.133 | - | -
rxn03282 | NAD + 5beta-Cholestane-3alpha,7alpha,26-triol ⇌ NADH + H+ + 3alpha,7alpha-Dihydroxy-5beta-cholestan-26-al | cytosol | 1.1.1.1 | - | -
rxn03106: 3alpha,7alpha-Dihydroxy-5beta-cholestan-26-al:NAD+ oxidoreductase | H2O + NAD + 3alpha,7alpha-Dihydroxy-5beta-cholestan-26-al → NADH + 2 H+ + 3alpha,7alpha-Dihydroxy-5beta-cholestanate | cytosol | 1.2.1.3 | - | -
rxn03409: Undecaprenyl-diphospho-N-acetylmuramoyl-(N-acetylglucosamine)- | ATP + NH3 + Undecaprenyl-diphospho-N-acetylmuramoyl--N-acetylglucosamine-L-ala-D-glu-meso-2-6-diaminopimeloyl-D-ala-D-ala → ADP + Phosphate + H+ + Undecaprenyl-diphospho-N-acetylmuramoyl-(N-acetylglucosamine)-L-alanyl-D-glutaminyl-meso-2,6-diaminopimeloyl-D-alanyl-D-alanine | cytosol | 6.3.1.2 | - | -
rxn03462: Gal-beta1->3GalNAc-beta1->4Gal-beta1->4Glc-beta1->1'Cer | H2O + GA1 → Galactose + GA2 | cytosol | 3.2.1.23 | - | -
rxn02495: beta-D-Galactosyl-1,4-beta-D-glucosylceramide | H2O + GA2 → N-Acetyl-D-chondrosamine + LacCer | cytosol | 3.2.1.52 | - | -
rxn03465: Acylneuraminyl hydrolase | H2O + GQ1 → Neu5Ac + GT1b | cytosol | 3.2.1.18 | - | -
rxn03467 | H2O + GT1b → Neu5Ac + GD1b | cytosol | 3.2.1.18 | - | -
rxn03548 | trans-3-Chloro-2-propene-1-ol → 2 H+ + 3-Chloroallyl aldehyde | cytosol | 1.1.1.1 | - | -
rxn03553: ADPglucose:sn-glycerol-3-phosphate 2-beta-D-glucosyltransferase | H2O + 3-Chloroallyl aldehyde → 3 H+ + cis-3-Chloroacrylic acid | cytosol | 1.2.1.3 | - | -
rxn03549 | cis-3-Chloro-2-propene-1-ol → 2 H+ + 3-Chloroallyl aldehyde | cytosol | 1.1.1.1 | - | -
rxn03891: trans-hexaprenyltranstransferase | Isopentenyldiphosphate + all-trans-Hexaprenyl diphosphate → PPi + all-trans-Heptaprenyl diphosphate | cytosol | 2.5.1.30 | - | -
rxn05030: di-trans,poly-cis-decaprenyl-diphosphate:isopentenyl-diphosphate | Isopentenyldiphosphate + all trans Decaprenyl diphosphate → PPi + Bactoprenyl diphosphate | cytosol | 2.5.1.31 | - | -
rxn08958: murein polymerizing transglycosylase 2 (three linked units) | Undecaprenyl-diphospho-N-acetylmuramoyl--N-acetylglucosamine-L-ala-D-glu-meso-2-6-diaminopimeloyl-D-ala-D-ala + two linked disacharide pentapeptide murein units (uncrosslinked, middle of chain) ⇌ Bactoprenyl diphosphate + three linked disacharide pentapeptide murein units (uncrosslinked, middle of chain) | cytosol | - | - | -
rxn08889: murein crosslinking transpeptidase 1A:(A2pm->D-ala) (periplasm) | three linked disacharide pentapeptide murein units (uncrosslinked, middle of chain) ⇌ 2 D-Alanine + three disacharide linked murein units (pentapeptide crosslinked tetrapeptide (A2pm->D-ala) tetrapeptide corsslinked tetrapeptide (A2pm->D-ala)) (middle of chain) | cytosol | - | - | -
rxn08890: murein D,D-carboxypeptidase (murein5px4p) (periplasm) | H2O + two disacharide linked murein units, pentapeptide crosslinked tetrapeptide (A2pm->D-ala) (middle of chain) ⇌ D-Alanine + two disacharide linked murein units, tetrapeptide corsslinked tetrapeptide (A2pm->D-ala) (middle of chain) | cytosol | 3.4.16.4 | - | -
rxn08891: murein D,D-carboxypeptidase (murein5px4px4p) (periplasm) | H2O + three disacharide linked murein units (pentapeptide crosslinked tetrapeptide (A2pm->D-ala) tetrapeptide corsslinked tetrapeptide (A2pm->D-ala)) (middle of chain) ⇌ D-Alanine + three disacharide linked murein units (tetrapeptide crosslinked tetrapeptide (A2pm->D-ala) & tetrapeptide corsslinked tetrapeptide (A2pm->D-ala)) (middle of chain) | cytosol | 3.4.16.4 | - | -